One subsystem of AGORA2 Pseudomonas aeruginosa DK2, a genome-scale metabolic model of Pseudomonas aeruginosa DK2, version 2.01: 3 reactions and 11 genes.
Reactions are grouped by the subsystem they have in other AGORA2 strains.

- 3-Hydroxy-OPC4-CoA + NAD+ <-> 3-Oxo-OPC4-CoA + H+ + NADH in the cytoplasm. 3-Hydroxy-OPC4-CoA :NAD+ Oxidoreductase, encoded by WP_003116998.1 or PADK2_RS27460 or PADK2_RS17555 or PADK2_RS16995 or WP_003117498.1 or WP_003118027.1 or WP_003160006.1 or PADK2_RS12520 or WP_003117711.1 or PADK2_RS09360 or PADK2_RS28665.
- 3-Hydroxy-OPC6-CoA + NAD+ <-> 3-Oxo-OPC6-CoA + H+ + NADH in the cytoplasm. 3-Hydroxy-OPC6-CoA:NAD+ Oxidoreductase, encoded by WP_003116998.1 or PADK2_RS27460 or PADK2_RS17555 or PADK2_RS16995 or WP_003117498.1 or WP_003118027.1 or WP_003160006.1 or PADK2_RS12520 or WP_003117711.1 or PADK2_RS28665 or PADK2_RS09360.
- 3-Hydroxy-OPC8-CoA + NAD+ <-> 3-Oxo-OPC8-CoA + H+ + NADH in the cytoplasm. 3-Hydroxy-OPC8-CoA:NAD+ Oxidoreductase, encoded by WP_003116998.1 or PADK2_RS17555 or PADK2_RS27460 or WP_003118027.1 or WP_003117498.1 or PADK2_RS16995 or WP_003160006.1 or PADK2_RS12520 or WP_003117711.1 or PADK2_RS09360 or PADK2_RS28665.

Genes: WP_003116998.1, PADK2_RS27460, PADK2_RS17555, PADK2_RS16995, WP_003117498.1, WP_003118027.1, WP_003160006.1, PADK2_RS12520, WP_003117711.1, PADK2_RS09360, PADK2_RS28665

Subsystem: Fatty acid biosynthesis